One subsystem of Gut microbiome atlas model msp_0618, a genome-scale metabolic model of Turicimonas muris (metagenomic species pangenome msp_0618): 3 reactions.
The model file names no subsystems; reactions are grouped by the subsystem or pathway that their identifiers have in BiGG, VMH, KEGG or MetaCyc, so a group may be only a fragment of its pathway.

- L-Alanine <=> D-Alanine in the cytosol. L-Alanine racemase (EC 5.1.1.1), no gene assigned.
- 2-Oxoglutarate + D-Alanine <=> Pyruvate + D-Glutamate in the cytosol. D-Alanine:2-oxoglutarate aminotransferase (EC 2.6.1.21), no gene assigned.
- ATP + 2 D-Alanine => ADP + Phosphate + H+ + Ala-Ala in the cytosol. D-AlanineD-Alanine ligase (ADP-forming) (EC 6.3.2.4), no gene assigned.

Subsystem: D-Alanine metabolism